Taurine and hypotaurine metabolism in an organism or community that the file does not name
Subsystem of 1496.3137.PATRIC.KEGGprot.bhi (csbl/cdifficile_diet_interactions), a genome-scale metabolic model of an organism or community that the file does not name. It holds 3 reactions and 5 genes.
The model file names no subsystems; reactions are grouped by the subsystem or pathway that their identifiers have in BiGG, VMH, KEGG or MetaCyc, so a group may be only a fragment of its pathway.
Gene identifiers with a prefix, such as pdc:CDIF630_02124, appear to be sequence matches in KEGG and can belong to other species.

1. Acetyl-Coa:Phosphate Acetyltransferase (rxn34298_c), EC 2.3.1.8
   Phosphate + Acetyl-CoA <=> Acetylphosphate + CoA  (cytosol)
   Genes: pdc:CDIF630_02124 or rtg:NCTC13098_06494 or cdc:CD196_2524

2. Acetate Kinase (Ec:2.7.2.1) (rxn34299_c), EC 2.7.2.15
   ATP + Acetate <=> ADP + Acetylphosphate  (cytosol)
   Genes: cdf:CD630_11750

3. (5-L-Glutamyl)-Peptide:Taurine 5-Glutamyltransferase (rxn06025_c), EC 2.3.2.2
   Taurine + (5-L-Glutamyl)-peptide <=> 5-Glutamyl-taurine + Peptide  (cytosol)
   Genes: cdf:CD630_15340

Genes: pdc:CDIF630_02124, rtg:NCTC13098_06494, cdc:CD196_2524, cdf:CD630_11750, cdf:CD630_15340